Cardiolipin Biosynthesis CL(a-13:0/i-17:0/21:0/21:0) (SMP0520013)

Organism: Mus musculus
Category: Metabolite Pathway / Metabolic

Summary
Cardiolipin (CL) is an important component of the inner mitochondrial membrane where it constitutes about 20% of the total lipid composition. It is essential for the optimal function of numerous enzymes that are involved in mitochondrial energy metabolism (Wikipedia). Cardiolipin biosynthesis occurs mainly in the mitochondria, but there also exists an alternative synthesis route for CDP-diacylglycerol that takes place in the endoplasmic reticulum. This second route may supplement this pathway. All membrane-localized enzymes are coloured dark green in the image. First, dihydroxyacetone phosphate (or glycerone phosphate) from glycolysis is used by the cytosolic enzyme glycerol-3-phosphate dehydrogenase [NAD(+)] to synthesize sn-glycerol 3-phosphate. Second, the mitochondrial outer membrane enzyme glycerol-3-phosphate acyltransferase esterifies an acyl-group to the sn-1 position of sn-glycerol 3-phosphate to form 1-acyl-sn-glycerol 3-phosphate (lysophosphatidic acid or LPA). Third, the enzyme 1-acyl-sn-glycerol-3-phosphate acyltransferase converts LPA into phosphatidic acid (PA or 1,2-diacyl-sn-glycerol 3-phosphate) by esterifying an acyl-group to the sn-2 position of the glycerol backbone. PA is then transferred to the inner mitochondrial membrane to continue cardiolipin synthesis. Fourth, magnesium-dependent phosphatidate cytidylyltransferase catalyzes the conversion of PA into CDP-diacylglycerol. Fifth, CDP-diacylglycerol--glycerol-3-phosphate 3-phosphatidyltransferase synthesizes phosphatidylglycerophosphate (PGP). Sixth, phosphatidylglycerophosphatase and protein-tyrosine phosphatase dephosphorylates PGP to form phosphatidylglycerol (PG). Last, cardiolipin synthase catalyzes the synthesis of cardiolipin by transferring a phosphatidyl group from a second CDP-diacylglycerol to PG. It requires a divalent metal cation cofactor.

Reactions among these elements
1. Dihydroxyacetone phosphate + NADH => Glycerol 3-phosphate + NAD; catalysed by Glycerol-3-phosphate dehydrogenase [NAD(+)], cytoplasmic (Gpd1)
2. Anteisotridecanoyl-CoA + Glycerol 3-phosphate => Coenzyme A + LysoPA(a-13:0/0:0); catalysed by Glycerol-3-phosphate acyltransferase
3. LysoPA(a-13:0/0:0) + Isoheptadecanoyl-CoA => PA(a-13:0/i-17:0) + Coenzyme A; catalysed by 1-Acyl-sn-glycerol-3-phosphate acyltransferase epsilon
4. Cytidine triphosphate + PA(a-13:0/i-17:0) => Pyrophosphate + CDP-DG(a-13:0/i-17:0); catalysed by Phosphatidate cytidylyltransferase 2
5. CDP-DG(a-13:0/i-17:0) + Glycerol 3-phosphate => PGP(a-13:0/i-17:0) + Cytidine monophosphate; catalysed by CDP-diacylglycerol--glycerol-3-phosphate 3-phosphatidyltransferase, mitochondrial

Proteins
Glycerol-3-phosphate dehydrogenase [NAD(+)], cytoplasmic (Gpd1, P13707); Glycerol-3-phosphate dehydrogenase [NAD(+)], cytoplasmic (Gpd1, Q5DTS5); 1-Acyl-sn-glycerol-3-phosphate acyltransferase epsilon (Agpat5, Q9D1E8); 1-acyl-sn-glycerol-3-phosphate acyltransferase epsilon (Agpat5, Q8CGN6); Phosphatidate cytidylyltransferase 2 (Cds2, Q99L43); Phosphatidate cytidylyltransferase 2 (Cds2, Q6NSU1); CDP-diacylglycerol--glycerol-3-phosphate 3-phosphatidyltransferase, mitochondrial (Pgs1, Q8BHF7); CDP-diacylglycerol--glycerol-3-phosphate 3-phosphatidyltransferase, mitochondrial (Pgs1, Q8R4R7); Phosphatidylglycerophosphatase and protein-tyrosine phosphatase 1 (Ptpmt1, Q66GT5); Phosphatidylglycerophosphatase and protein-tyrosine phosphatase 1 (Ptpmt1, Q9D622); Glycerol-3-phosphate acyltransferase; Cardiolipin synthase

Genes in the diagram
Gpam, Crls1

Metabolites
Anteisotridecanoyl-CoA; CDP-DG(a-13:0/i-17:0); Coenzyme A; Cytidine monophosphate; Cytidine triphosphate; Dihydroxyacetone phosphate; Glycerol 3-phosphate; Hydrogen Ion; Isoheptadecanoyl-CoA; LysoPA(a-13:0/0:0); NAD; NADH; PA(a-13:0/i-17:0); PG(16:0/16:0); PGP(a-13:0/i-17:0); Phosphate; Pyrophosphate; Water

References
PMID 3027100, PMID 3755721, PMID 3015943, PMID 1721057, PMID 16682971, PMID 16141072